Vitamin B12 metabolism in Escherichia coli KTE224
Subsystem of AGORA2 Escherichia coli KTE224, a genome-scale metabolic model of Escherichia coli KTE224, version 2.01. It holds 20 reactions and 13 genes.

reaction | equation | compartment | EC | gene rule | PMID
adenosylcobinamide-phosphate synthase | adenosyl-cobyric acid + 1-Aminopropan-2-ol + ATP -> Adenosyl cobinamide + ADP + proton + hydrogenphosphate | cytosol | 6.3.1.10 | 1181770.3.1266.peg | -
Adenosyl cobinamide kinase | Adenosyl cobinamide + ATP -> Adenosyl cobinamide phosphate + ADP + proton | cytosol | 2.7.1.156 | A17M_RS09955 or (A17M_RS23595 or WP_000951865.1) | -
Adenosyl cobinamide phosphate guanyltransferase | Adenosyl cobinamide phosphate + GTP + proton -> Adenosine-GDP-cobinamide + Diphosphate | cytosol | 2.7.1.156 | 1181770.3.2183_35.peg | -
Adenosylcobalamin 5-phosphate synthase | Adenosine-GDP-cobinamide + N1-(alpha-D-ribosyl)-5,6-dimethylbenzimidazole -> Adenosylcobalamin + GMP + proton | cytosol | 3.1.3.73 | 1181770.3.2182_37.peg | -
cob(I)alamin adenosyltransferase | ATP + Cob(I)alamin + proton <-> Adenosylcobalamin + triphosphate(5-) | cytosol | 2.5.1.17 | - | -
Cobinamide adenyltransferase | ATP + Cobinamide + proton <-> Adenosyl cobinamide + triphosphate(5-) | cytosol | 2.5.1.17 | A17M_RS13280 | -
Adenosyl cobinamide kinase (GTP) | Adenosyl cobinamide + GTP -> Adenosyl cobinamide phosphate + GDP + proton | cytosol | 2.7.1.156 | A17M_RS09955 or (A17M_RS23595 or WP_000951865.1) | -
adenosylcobinamide-phosphate synthase | adenosyl-cobyric acid + D-1-Aminopropan-2-ol O-phosphate + ATP -> Adenosyl cobinamide phosphate + ADP + proton + hydrogenphosphate | cytosol | 6.3.1.10 | 1181770.3.1266.peg | -
precorrin-4 C11-methyltransferase | S-Adenosyl-L-methionine + cobalt-precorrin 4 -> S-Adenosyl-L-homocysteine + cobalt-precorrin 5 + proton | cytosol | 2.1.1.133 | - | -
S adenosyl L methionine precorrin 1 C methyltransferase | S-Adenosyl-L-methionine + Precorrin 1 <-> S-Adenosyl-L-homocysteine + dihydrosirohydrochlorin | cytosol | - | A17M_RS02560 | -
S adenosyl L methionine uroporphyrinogen III C methyltransferase | S-Adenosyl-L-methionine + Uroporphyrinogen III <-> S-Adenosyl-L-homocysteine + proton + Precorrin 1 | cytosol | - | A17M_RS02560 | -
sirohydrochlorin dehydrogenase (NAD) | dihydrosirohydrochlorin + Nicotinamide adenine dinucleotide -> proton + Nicotinamide adenine dinucleotide - reduced + sirohydrochlorin | cytosol | 1.3.1.76, 2.1.1.107 | 1181770.3.3742_1_2.peg or 1181770.3.3742_1_2.peg | -
sirohydrochlorin ferrochelatase | Fe2+ + sirohydrochlorin -> 3 proton + Siroheme | cytosol | 2.1.1.107, 1.3.1.76, 4.99.1.4 | A17M_RS02560 | -
precorrin-5 C1-methyltransferase | S-Adenosyl-L-methionine + cobalt-precorrin 5 + Water -> Acetaldehyde + S-Adenosyl-L-homocysteine + cobalt-precorrin 6 + proton | cytosol | 2.1.1.- | - | -
Oxygen Independent coproporphyrinogen-III oxidase | 2 S-Adenosyl-L-methionine + Coproporphyrinogen III -> 2 Carbon dioxide + 2 5-Deoxyadenosine + 2 L-methionine + Protoporphyrinogen IX | cytosol | 1.3.99.22 | A17M_RS22825 | -
protoporphyrinogen oxidase (anaerobic) | 3 Fumarate + Protoporphyrinogen IX -> Protoporphyrin + 3 Succinate | cytosol | 1.3.3.4 | A17M_RS00025 | -
cob(II)yrinic acid a,c-diamide reductase | 2 Cob(II)yrinate a,c diamide + Nicotinamide adenine dinucleotide - reduced -> 2 Cob(I)yrinate a,c diamide + proton + Nicotinamide adenine dinucleotide | cytosol | 1.16.8.1 | - | -
cob(I)yrinic acid a,c-diamide adenosyltransferase | ATP + Cob(I)yrinate a,c diamide + proton -> Adenosyl cobyrinate diamide + triphosphate(5-) | cytosol | 2.5.1.17 | 1181770.3.1474_31.peg | -
L threonine kinase | ATP + L-threonine -> ADP + proton + L-Threonine O-3-phosphate | cytosol | 2.7.1.177 | - | -
alpha-ribazole 5-phosphate phosphatase | N1-(5-Phospho-alpha-D-ribosyl)-5,6-dimethylbenzimidazole + Water -> hydrogenphosphate + N1-(alpha-D-ribosyl)-5,6-dimethylbenzimidazole | cytosol | 3.1.3.- | A17M_RS16870 | -